One subsystem of AGORA2 Escherichia coli SE11, a genome-scale metabolic model of Escherichia coli SE11, version 2.01: 12 reactions and 19 genes.

reaction | equation | compartment | EC | gene rule | PMID
glutamate racemase | D-Glutamate <-> L-glutamate | cytosol | 5.1.1.3 | 409438.11.4441.peg | -
4-aminobutyrate transaminase | 4-Aminobutanoate + 2-Oxoglutarate <-> L-glutamate + Succinic semialdehyde | cytosol | 2.6.1.19 | 6666666.59080.peg.1504 or 6666666.59080.peg.3116 | -
L-Alanine Transaminase | 2-Oxoglutarate + L-alanine <-> L-glutamate + Pyruvate | cytosol | 2.6.1.2 | 409438.11.2705.peg | -
Glutamine Synthetase | ATP + L-glutamate + Ammonium -> ADP + L-glutamine + H+ + phosphate | cytosol | 6.3.1.2 | 409438.11.4326_18.peg | -
glutaminase | L-glutamine + H2O -> L-glutamate + Ammonium | cytosol | 1.4.1.13, 1.4.7.1, 3.5.1.2, 3.5.1.38, 4.3.3.6, 6.3.4.2, 6.3.5.2, 6.3.5.4, 6.3.5.5 | 409438.11.1754.peg or 409438.11.639.peg | -
Glutamate Decarboxylase | L-glutamate + H+ -> 4-Aminobutanoate + CO2 | cytosol | 4.1.1.15 | 6666666.59080.peg.1739 or 6666666.59080.peg.4012 | -
glutamate dehydrogenase (NADP) | L-glutamate + H2O + NADP+ <-> 2-Oxoglutarate + H+ + NADPH + Ammonium | cytosol | 1.4.1.4 | 409438.11.2078_8.peg | -
L-Glutamate:NADP+ oxidoreductase (transaminating) | 2 L-glutamate + NADP+ <-> 2-Oxoglutarate + L-glutamine + H+ + NADPH | cytosol | 1.4.1.13 | (6666666.59080.peg.3097 or 6666666.59080.peg.2950 or 6666666.59080.peg.3719 or 6666666.59080.peg.3363) and 6666666.59080.peg.3718 | -
glutamate synthase (NADH2) | 2-Oxoglutarate + L-glutamine + H+ + NADH -> 2 L-glutamate + NAD+ | cytosol | 1.4.1.13 | 409438.11.3667_1.peg or 409438.11.3668_2.peg | -
glutamate synthase (NADPH) | 2-Oxoglutarate + L-glutamine + H+ + NADPH -> 2 L-glutamate + NADP+ | cytosol | 1.4.1.13 | 409438.11.peg.3667 and 6666666.59080.peg.3719 | -
1-pyrroline-5-carboxylate dehydrogenase | 1-Pyrroline-5-carboxylate + 2 H2O + NAD+ -> L-glutamate + H+ + NADH | cytosol | 1.5.1.12 | 6666666.59080.peg.1222 | -
1-pyrroline-5-carboxylate dehydrogenase | L-Glutamate 5-semialdehyde + H2O + NAD+ -> L-glutamate + 2 H+ + NADH | cytosol | 1.5.1.12 | 6666666.59080.peg.1222 | -

Subsystem: Glutamate metabolism